One subsystem of Model Exported from COBRA Toolbox (hongzhonglu/yeast_GEM_multi_omics_analysis), a genome-scale metabolic model of Saccharomyces cerevisiae S288C: 32 reactions and 1 gene.

reaction | equation | compartment | EC | gene rule | PMID
diglyceride (1-16:0, 2-16:1) transport, ER membrane-Golgi membrane | diglyceride (1-16:0, 2-16:1) (s_2967) <-> diglyceride (1-16:0, 2-16:1) (s_2996) | cytoplasm | - | - | -
diglyceride (1-16:1, 2-16:1) transport, ER membrane-Golgi membrane | diglyceride (1-16:1, 2-16:1) (s_2969) <-> diglyceride (1-16:1, 2-16:1) (s_3000) | cytoplasm | - | - | -
diglyceride (1-18:0, 2-16:1) transport, ER membrane-Golgi membrane | diglyceride (1-18:0, 2-16:1) (s_2971) <-> diglyceride (1-18:0, 2-16:1) (s_3004) | cytoplasm | - | - | -
diglyceride (1-18:1, 2-16:1) transport, ER membrane-Golgi membrane | diglyceride (1-18:1, 2-16:1) (s_2973) <-> diglyceride (1-18:1, 2-16:1) (s_3008) | cytoplasm | - | - | -
diglyceride (1-16:0, 2-18:1) transport, ER membrane-Golgi membrane | diglyceride (1-16:0, 2-18:1) (s_2968) <-> diglyceride (1-16:0, 2-18:1) (s_2998) | cytoplasm | - | - | -
diglyceride (1-16:1, 2-18:1) transport, ER membrane-Golgi membrane | diglyceride (1-16:1, 2-18:1) (s_2970) <-> diglyceride (1-16:1, 2-18:1) (s_3002) | cytoplasm | - | - | -
diglyceride (1-18:0, 2-18:1) transport, ER membrane-Golgi membrane | diglyceride (1-18:0, 2-18:1) (s_2972) <-> diglyceride (1-18:0, 2-18:1) (s_3006) | cytoplasm | - | - | -
diglyceride (1-18:1, 2-18:1) transport, ER membrane-Golgi membrane | diglyceride (1-18:1, 2-18:1) (s_2974) <-> diglyceride (1-18:1, 2-18:1) (s_3010) | cytoplasm | - | - | -
phosphatidate (1-16:0, 2-16:1) transport, ER membrane-Golgi membrane | phosphatidate (1-16:0, 2-16:1) (s_2954) <-> phosphatidate (1-16:0, 2-16:1) (s_2993) | cytoplasm | - | - | -
phosphatidate (1-16:1, 2-16:1) transport, ER membrane-Golgi membrane | phosphatidate (1-16:1, 2-16:1) (s_2956) <-> phosphatidate (1-16:1, 2-16:1) (s_2999) | cytoplasm | - | - | -
phosphatidate (1-18:0, 2-16:1) transport, ER membrane-Golgi membrane | phosphatidate (1-18:0, 2-16:1) (s_2958) <-> phosphatidate (1-18:0, 2-16:1) (s_3003) | cytoplasm | - | - | -
phosphatidate (1-18:1, 2-16:1) transport, ER membrane-Golgi membrane | phosphatidate (1-18:1, 2-16:1) (s_2960) <-> phosphatidate (1-18:1, 2-16:1) (s_3007) | cytoplasm | - | - | -
phosphatidate (1-16:0, 2-18:1) transport, ER membrane-Golgi membrane | phosphatidate (1-16:0, 2-18:1) (s_2955) <-> phosphatidate (1-16:0, 2-18:1) (s_2997) | cytoplasm | - | - | -
phosphatidate (1-16:1, 2-18:1) transport, ER membrane-Golgi membrane | phosphatidate (1-16:1, 2-18:1) (s_2957) <-> phosphatidate (1-16:1, 2-18:1) (s_3001) | cytoplasm | - | - | -
phosphatidate (1-18:0, 2-18:1) transport, ER membrane-Golgi membrane | phosphatidate (1-18:0, 2-18:1) (s_2959) <-> phosphatidate (1-18:0, 2-18:1) (s_3005) | cytoplasm | - | - | -
phosphatidate (1-18:1, 2-18:1) transport, ER membrane-Golgi membrane | phosphatidate (1-18:1, 2-18:1) (s_2961) <-> phosphatidate (1-18:1, 2-18:1) (s_3009) | cytoplasm | - | - | -
1-phosphatidyl-1D-myo-inositol (1-16:0, 2-16:1) transport, ER membrane-Golgi membrane | 1-phosphatidyl-1D-myo-inositol (1-16:0, 2-16:1) (s_3118) <-> 1-phosphatidyl-1D-myo-inositol (1-16:0, 2-16:1) (s_3358) | cytoplasm | - | - | -
1-phosphatidyl-1D-myo-inositol (1-16:1, 2-16:1) transport, ER membrane-Golgi membrane | 1-phosphatidyl-1D-myo-inositol (1-16:1, 2-16:1) (s_3119) <-> 1-phosphatidyl-1D-myo-inositol (1-16:1, 2-16:1) (s_3362) | cytoplasm | - | - | -
1-phosphatidyl-1D-myo-inositol (1-18:0, 2-16:1) transport, ER membrane-Golgi membrane | 1-phosphatidyl-1D-myo-inositol (1-18:0, 2-16:1) (s_3120) <-> 1-phosphatidyl-1D-myo-inositol (1-18:0, 2-16:1) (s_3364) | cytoplasm | - | - | -
1-phosphatidyl-1D-myo-inositol (1-18:1, 2-16:1) transport, ER membrane-Golgi membrane | 1-phosphatidyl-1D-myo-inositol (1-18:1, 2-16:1) (s_3121) <-> 1-phosphatidyl-1D-myo-inositol (1-18:1, 2-16:1) (s_3366) | cytoplasm | - | - | -
1-phosphatidyl-1D-myo-inositol (1-16:0, 2-18:1) transport, ER membrane-Golgi membrane | 1-phosphatidyl-1D-myo-inositol (1-16:0, 2-18:1) (s_3122) <-> 1-phosphatidyl-1D-myo-inositol (1-16:0, 2-18:1) (s_3368) | cytoplasm | - | - | -
1-phosphatidyl-1D-myo-inositol (1-16:1, 2-18:1) transport, ER membrane-Golgi membrane | 1-phosphatidyl-1D-myo-inositol (1-16:1, 2-18:1) (s_3123) <-> 1-phosphatidyl-1D-myo-inositol (1-16:1, 2-18:1) (s_3370) | cytoplasm | - | - | -
1-phosphatidyl-1D-myo-inositol (1-18:0, 2-18:1) transport, ER membrane-Golgi membrane | 1-phosphatidyl-1D-myo-inositol (1-18:0, 2-18:1) (s_3124) <-> 1-phosphatidyl-1D-myo-inositol (1-18:0, 2-18:1) (s_3372) | cytoplasm | - | - | -
1-phosphatidyl-1D-myo-inositol (1-18:1, 2-18:1) transport, ER membrane-Golgi membrane | 1-phosphatidyl-1D-myo-inositol (1-18:1, 2-18:1) (s_3125) <-> 1-phosphatidyl-1D-myo-inositol (1-18:1, 2-18:1) (s_3374) | cytoplasm | - | - | -
phosphatidylethanolamine (1-16:0, 2-16:1) transport, Golgi membrane-ER membrane | phosphatidylethanolamine (1-16:0, 2-16:1) (s_3148) <-> phosphatidylethanolamine (1-16:0, 2-16:1) (s_3181) | cytoplasm | - | DRS2 | -
phosphatidylethanolamine (1-16:1, 2-16:1) transport, Golgi membrane-ER membrane | phosphatidylethanolamine (1-16:1, 2-16:1) (s_3150) <-> phosphatidylethanolamine (1-16:1, 2-16:1) (s_3185) | cytoplasm | - | DRS2 | -
phosphatidylethanolamine (1-18:0, 2-16:1) transport, Golgi membrane-ER membrane | phosphatidylethanolamine (1-18:0, 2-16:1) (s_3152) <-> phosphatidylethanolamine (1-18:0, 2-16:1) (s_3187) | cytoplasm | - | DRS2 | -
phosphatidylethanolamine (1-18:1, 2-16:1) transport, Golgi membrane-ER membrane | phosphatidylethanolamine (1-18:1, 2-16:1) (s_3154) <-> phosphatidylethanolamine (1-18:1, 2-16:1) (s_3189) | cytoplasm | - | DRS2 | -
phosphatidylethanolamine (1-16:0, 2-18:1) transport, Golgi membrane-ER membrane | phosphatidylethanolamine (1-16:0, 2-18:1) (s_3156) <-> phosphatidylethanolamine (1-16:0, 2-18:1) (s_3191) | cytoplasm | - | DRS2 | -
phosphatidylethanolamine (1-16:1, 2-18:1) transport, Golgi membrane-ER membrane | phosphatidylethanolamine (1-16:1, 2-18:1) (s_3158) <-> phosphatidylethanolamine (1-16:1, 2-18:1) (s_3193) | cytoplasm | - | DRS2 | -
phosphatidylethanolamine (1-18:0, 2-18:1) transport, Golgi membrane-ER membrane | phosphatidylethanolamine (1-18:0, 2-18:1) (s_3160) <-> phosphatidylethanolamine (1-18:0, 2-18:1) (s_3195) | cytoplasm | - | DRS2 | -
phosphatidylethanolamine (1-18:1, 2-18:1) transport, Golgi membrane-ER membrane | phosphatidylethanolamine (1-18:1, 2-18:1) (s_3162) <-> phosphatidylethanolamine (1-18:1, 2-18:1) (s_3197) | cytoplasm | - | DRS2 | -

Subsystem: Transport [erm, gm]